One subsystem of AGORA2 Escherichia coli KTE121, a genome-scale metabolic model of Escherichia coli KTE121, version 2.01: 23 reactions and 22 genes.

1. Carbamoyl-Phosphate Synthase (Glutamine-Hydrolysing), EC 6.3.5.5
   2 ATP + L-glutamine + H2O + Bicarbonate => 2 ADP + Carbamoyl phosphate + L-glutamate + 2 H+ + phosphate  (cytosol)
   Genes: 1182711.3.4499_4.peg or 1182711.3.4500_1.peg

2. aspartate carbamoyltransferase, EC 2.1.3.2
   L-aspartate + Carbamoyl phosphate => N-Carbamoyl-L-aspartate + H+ + phosphate  (cytosol)
   Genes: 1182711.3.4243_5.peg

3. Dihydroorotase, EC 3.5.2.3
   (S)-dihydroorotate + H2O <=> N-Carbamoyl-L-aspartate + H+  (cytosol)
   Genes: 1182711.3.472_6.peg

4. CTP Synthase (Glutamine), EC 6.3.4.2
   ATP + L-glutamine + H2O + UTP => ADP + CTP + L-glutamate + 2 H+ + phosphate  (cytosol)
   Genes: 1182711.3.2463_19.peg

5. dihydoorotic acid dehydrogenase (quinone8), EC 1.3.5.2
   (S)-dihydroorotate + Ubiquinone-8 => Orotate + Ubiquinol-8  (cytosol)
   Genes: 1182711.3.360_7.peg

6. Orotidine-5-phosphate pyrophosphate phosphoribosyltransferase, EC 2.4.2.10
   Orotate + 5-Phospho-alpha-D-ribose 1-diphosphate => Orotidine 5-phosphate + Diphosphate  (cytosol)
   Genes: 1182711.3.3502_13.peg

7. Orotidine-5-Phosphate Decarboxylase, EC 4.1.1.23
   H+ + Orotidine 5-phosphate => CO2 + UMP  (cytosol)
   Genes: 1182711.3.739_14.peg

8. dihydroorotic acid (menaquinone-8), EC 1.3.5.2
   (S)-dihydroorotate + Menaquinone 8 => Menaquinol 8 + Orotate  (cytosol)
   Genes: 1182711.3.360_7.peg

9. Uridine Kinase (ATP:Uridine), EC 2.7.1.213, 2.7.1.48
   ATP + Uridine => ADP + H+ + UMP  (cytosol)
   Genes: A1Y9_RS16620 or WP_001295424.1 or (WP_001551571.1 or A1Y9_RS12915)

10. cytidine kinase (dCTP:Cytidine), EC 2.7.1.48
   Cytidine + dCTP => CMP + dCDP + H+  (cytosol)
   Genes: A1Y9_RS16620 or (WP_001551571.1 or A1Y9_RS12915)

11. cytidine kinase (dUTP:Cytidine), EC 2.7.1.48
   Cytidine + dUTP => CMP + dUDP + H+  (cytosol)
   Genes: A1Y9_RS16620 or (WP_001551571.1 or A1Y9_RS12915)

12. cytidine kinase (dATP:Cytidine), EC 2.7.1.48
   Cytidine + dATP => CMP + dADP + H+  (cytosol)
   Genes: A1Y9_RS16620 or (A1Y9_RS12915 or WP_001551571.1)

13. cytidine kinase (dGTP:Cytidine), EC 2.7.1.48
   Cytidine + dGTP => CMP + dGDP + H+  (cytosol)
   Genes: A1Y9_RS16620 or (A1Y9_RS12915 or WP_001551571.1)

14. cytidine kinase (dTTP:Cytidine), EC 2.7.1.48
   Cytidine + dTTP => CMP + dTDP + H+  (cytosol)
   Genes: A1Y9_RS16620 or (A1Y9_RS12915 or WP_001551571.1)

15. uridine kinase (GTP:Uridine), EC 2.7.1.48
   GTP + Uridine => GDP + H+ + UMP  (cytosol)
   Genes: A1Y9_RS16620 or WP_001295424.1 or (A1Y9_RS12915 or WP_001551571.1)

16. uridine kinase (ITP:Uridine), EC 2.7.1.48
   ITP(3-) + Uridine => H+ + IDP(3-) + UMP  (cytosol)
   Genes: A1Y9_RS16620 or WP_001295424.1 or (A1Y9_RS12915 or WP_001551571.1)

17. uridine kinase (UTP:Uridine), EC 2.7.1.48
   Uridine + UTP => H+ + UDP + UMP  (cytosol)
   Genes: A1Y9_RS16620 or (WP_001551571.1 or A1Y9_RS12915)

18. uridine kinase (dCTP:Uridine), EC 2.7.1.48
   dCTP + Uridine => dCDP + H+ + UMP  (cytosol)
   Genes: A1Y9_RS16620 or (WP_001551571.1 or A1Y9_RS12915)

19. uridine kinase (dUTP:Uridine), EC 2.7.1.48
   dUTP + Uridine => dUDP + H+ + UMP  (cytosol)
   Genes: A1Y9_RS16620 or (WP_001551571.1 or A1Y9_RS12915)

20. uridine kinase (dATP:Uridine), EC 2.7.1.48
   dATP + Uridine => dADP + H+ + UMP  (cytosol)
   Genes: A1Y9_RS16620 or (WP_001551571.1 or A1Y9_RS12915)

21. uridine kinase (dGTP:Uridine), EC 2.7.1.48
   dGTP + Uridine => dGDP + H+ + UMP  (cytosol)
   Genes: A1Y9_RS16620 or (A1Y9_RS12915 or WP_001551571.1)

22. uridine kinase (dTTP:Uridine), EC 2.7.1.48
   dTTP + Uridine => dTDP + H+ + UMP  (cytosol)
   Genes: A1Y9_RS16620 or (A1Y9_RS12915 or WP_001551571.1)

23. yUMP synthetase, EC 4.2.1.70
   alpha-D-Ribose 5-phosphate + uracil <=> H2O + Pseudouridine 5-phosphate  (cytosol)
   Genes: (A1Y9_RS15390 and A1Y9_RS10540) or (A1Y9_RS16050 and (WP_000846342.1 or A1Y9_RS22395) and A1Y9_RS03395 and (A1Y9_RS13825 or WP_000079112.1) and A1Y9_RS21935 and A1Y9_RS21370)

Subsystem: Pyrimidine synthesis